Propanoate metabolism in Ferrimonas balearica (strain DSM 9799 / CCM 4581 / PAT)
Subsystem of Path2Models BMID000000140271, a genome-scale metabolic model of Ferrimonas balearica (strain DSM 9799 / CCM 4581 / PAT). It holds 23 reactions and 26 genes.
The model assigns no subsystems; reactions are grouped by the KEGG pathway of their KEGG reaction, so a group may be only a fragment of its pathway. Arrows are two-way because the pipeline did not curate directions.

1. Acetyl-CoA:acetyl-CoA C-acetyltransferase (MNXR341_i), EC 2.3.1.16, 2.3.1.9
   CoA + acetoacetyl-CoA(4-) <=> 2 acetyl-CoA(4-)  (intracellular)
   Genes: FBAL_RS05260 [Fbal_1018]

2. 3-Oxopropanoate:NAD+ oxidoreductase (decarboxylating, CoA-acetylating) (MNXR3607_i), EC 1.2.1.-, 1.2.1.18, 1.2.1.27
   CoA + 3-oxopropanoate + NAD(+) <=> NADH(2-) + CO(2) + acetyl-CoA(4-)  (intracellular)
   Genes: FBAL_RS05265 [Fbal_1019] or FBAL_RS05905 [Fbal_1149] or MetaCyc_GHY2_1194_MONOMER

3. 3-Oxopropanoate:NADP+ oxidoreductase (decarboxylating, CoA-acetylating) (MNXR5704_i), EC 1.2.1.-, 1.2.1.18
   CO(2) + acetyl-CoA(4-) + NADPH <=> CoA + 3-oxopropanoate + NADP(+)  (intracellular)
   Genes: FBAL_RS05265 [Fbal_1019] or FBAL_RS05905 [Fbal_1149]

4. L-Alanine:3-oxopropanoate aminotransferase (MNXR738_i), EC 2.6.1.18
   3-oxopropanoate + L-alanine zwitterion <=> beta-alanine zwitterion + pyruvate  (intracellular)
   Genes: aptA [Fbal_1148] or MetaCyc_GHY2_1193_MONOMER

5. beta-alanine:2-oxoglutarate aminotransferase (MNXR32735_i), EC 2.6.1.19, 2.6.1.55
   3-oxopropanoate + L-glutamate <=> beta-alanine zwitterion + 2-oxoglutarate  (intracellular)
   Genes: aptA [Fbal_1148]

6. (2S,3R)-3-hydroxybutane-1,2,3-tricarboxylate pyruvate-lyase (succinate-forming) (MNXR3442_i), EC 4.1.3.30
   pyruvate + succinate(2-) <=> (2S,3R)-3-hydroxybutane-1,2,3-tricarboxylate  (intracellular)
   Genes: prpB [Fbal_3657] or MetaCyc_GHY2_3797_MONOMER

7. (2S,3R)-3-Hydroxybutane-1,2,3-tricarboxylate hydro-lyase (MNXR3548_i), EC 4.2.1.99
   (2S,3R)-3-hydroxybutane-1,2,3-tricarboxylate <=> (Z)-but-2-ene-1,2,3-tricarboxylate + H2O  (intracellular)
   Genes: acnB [Fbal_0376]

8. 3-oxopropanoate:NADP+ oxidoreductase (CoA-malonylating) (MNXR8994_i), EC 1.2.1.-, 1.2.1.18, 1.2.1.75
   H(+) + malonyl-CoA(5-) + NADPH <=> CoA + 3-oxopropanoate + NADP(+)  (intracellular)
   Genes: FBAL_RS05265 [Fbal_1019] or FBAL_RS05905 [Fbal_1149]

9. 3-hydroxypropanoate:NAD+ oxidoreductase (MNXR161_i), EC 1.1.1.59
   H(+) + NADH(2-) + 3-oxopropanoate <=> NAD(+) + 3-hydroxypropanoate  (intracellular)

10. R03158 (MNXR160_i), EC 3.1.2.4
   H(+) + CoA + 3-hydroxypropanoate <=> 3-hydroxypropanoyl-CoA(4-) + H2O  (intracellular)

11. 3-Hydroxypropionyl-CoA hydro-lyase (MNXR4458_i), EC 4.2.1.116, 4.2.1.17
   H2O + acryloyl-CoA(4-) <=> 3-hydroxypropanoyl-CoA(4-)  (intracellular)
   Genes: fadB [Fbal_0012] or fadJ [Fbal_2630] or MetaCyc_GHY2_1066_MONOMER

12. (S)-Methylmalonate semialdehyde:NAD+ oxidoreductase (CoA-propanoylating) (MNXR3609_i), EC 1.2.1.27
   CoA + NAD(+) + (S)-methylmalonate semialdehyde <=> NADH(2-) + CO(2) + propionyl-CoA(4-)  (intracellular)
   Genes: FBAL_RS05265 [Fbal_1019] or FBAL_RS05905 [Fbal_1149]

13. 3-Oxopropanoate:NAD+ oxidoreductase (decarboxylating, CoA-acetylating) (MNXR15324_i), EC 1.2.1.18
   H(+) + NADH(2-) + (R)-methylmalonyl-CoA(5-) <=> CoA + NAD(+) + (S)-methylmalonate semialdehyde  (intracellular)
   Genes: FBAL_RS05265 [Fbal_1019] or FBAL_RS05905 [Fbal_1149]

14. Propane-1,3-diol:NAD+ 1-oxidoreductase (MNXR15038_i), EC 1.1.1.1, 1.1.1.202
   H(+) + NADH(2-) + propanal <=> propan-1-ol + NAD(+)  (intracellular)
   Genes: MetaCyc_GHY2_1539_MONOMER or MetaCyc_GHY2_3034_MONOMER

15. propanoyl-CoA:phosphate propanoyltransferase (MNXR4501_i), EC 2.3.1.8, 2.3.1.n10
   CoA + propanoyl phosphate <=> propionyl-CoA(4-) + phosphate  (intracellular)
   Genes: pta [Fbal_2555]

16. propanoyl-CoA:formate C-propanoyltransferase (MNXR3938_i), EC 2.3.1.54
   formate + propionyl-CoA(4-) <=> CoA + 2-oxobutanoate  (intracellular)
   Genes: pflB [Fbal_2550]

17. Propionyladenylate:CoA propionyltransferase (MNXR5630_i), EC 6.2.1.1, 6.2.1.17
   H(+) + AMP + propionyl-CoA(4-) <=> CoA + propanoyl-AMP(1-)  (intracellular)
   Genes: FBAL_RS05165 [Fbal_0998] or acs [Fbal_1642]

18. ATP:propanoate adenylyltransferase (MNXR5887_i), EC 2.8.3.1, 6.2.1.1, 6.2.1.17
   H(+) + ATP + propionate <=> diphosphate(3-) + propanoyl-AMP(1-)  (intracellular)
   Genes: FBAL_RS05165 [Fbal_0998] or acs [Fbal_1642]

19. propanoyl-CoA:oxaloacetate C-propanoyltransferase (thioester-hydrolysing, 1-carboxyethyl-forming) (MNXR3444_i), EC 2.3.3.5, 4.1.3.31
   H2O + oxaloacetate + propionyl-CoA(4-) <=> H(+) + (2R,3S)-2-methylcitrate + CoA  (intracellular)
   Genes: prpC [Fbal_3658]

20. Acetyl-CoA:carbon-dioxide ligase (ADP-forming) (MNXR358_i), EC 6.4.1.2
   H(+) + malonyl-CoA(5-) + ADP + phosphate <=> acetyl-CoA(4-) + ATP + bicarbonate  (intracellular)
   Genes: accC [Fbal_0468] or accB [Fbal_0469] or accA [Fbal_0968] or accD [Fbal_2610]

21. ATP:propanoate phosphotransferase (MNXR4375_i), EC 2.7.2.1, 2.7.2.15
   ATP + propionate <=> propanoyl phosphate + ADP  (intracellular)
   Genes: FBAL_RS13025 [Fbal_2554]

22. Succinate:CoA ligase (ADP-forming) (MNXR4958_i), EC 6.2.1.4, 6.2.1.5
   ADP + phosphate + succinyl-CoA(5-) <=> CoA + succinate(2-) + ATP  (intracellular)
   Genes: sucD [Fbal_2484] or sucC [Fbal_2485]

23. Succinate:CoA ligase (GDP-forming) (MNXR55927_i), EC 6.2.1.4
   H(+) + CoA + succinate(2-) + GTP <=> GDP(2-) + phosphate + succinyl-CoA(5-)  (intracellular)
   Genes: sucD [Fbal_2484] or sucC [Fbal_2485]

Genes: sucD, sucC, FBAL_RS05260, FBAL_RS05265, FBAL_RS05905, fadB, fadJ, MetaCyc_GHY2_1066_MONOMER, MetaCyc_GHY2_1194_MONOMER, aptA, MetaCyc_GHY2_1193_MONOMER, accC, accB, accA, accD, pta, pflB, acnB, FBAL_RS05165, acs, FBAL_RS13025, prpB, MetaCyc_GHY2_3797_MONOMER, prpC, MetaCyc_GHY2_1539_MONOMER, MetaCyc_GHY2_3034_MONOMER